A KEGG organism pathway
Organism: Vibrio rotiferianus (Prokaryotes > Bacteria > other Gammaproteobacteria > Vibrio) (part 4 of 9)
Derived from the reference map by orthology, which does not show that the pathway is active here.

## Reaction sequence 33
Step 3: L-Aspartate 4-semialdehyde <=> L-2,4-Diaminobutanoate. L-Glutamate + L-Aspartate 4-semialdehyde <=> 2-Oxoglutarate + L-2,4-Diaminobutanoate (R06977, EC 2.6.1.76). Catalysed by diaminobutyrate-2-oxoglutarate transaminase: BSZ04_15275, BSZ04_17210.
Step 4: L-2,4-Diaminobutanoate <=> N(gamma)-Acetyldiaminobutyrate. L-2,4-Diaminobutanoate + Acetyl-CoA <=> N(gamma)-Acetyldiaminobutyrate + CoA (R06978, EC 2.3.1.178). Catalysed by L-2,4-diaminobutyric acid acetyltransferase: BSZ04_15270.
Step 5: N(gamma)-Acetyldiaminobutyrate <=> Ectoine. N(gamma)-Acetyldiaminobutyrate <=> H2O + Ectoine (R06979, EC 4.2.1.108). Catalysed by L-ectoine synthase: BSZ04_15280.

## Reaction sequence 34
Step 1: D-Glucuronate <=> D-Fructuronate (R01482, EC 5.3.1.12). Catalysed by glucuronate isomerase: BSZ04_03880.
Step 2: D-Fructuronate <=> D-Mannonate. D-Mannonate + NAD+ <=> D-Fructuronate + NADH + H+ (R02454, EC 1.1.1.57). Catalysed by fructuronate reductase: BSZ04_03875.
Step 3: D-Mannonate <=> 2-Dehydro-3-deoxy-D-gluconate. D-Mannonate <=> 2-Dehydro-3-deoxy-D-gluconate + H2O (R05606, EC 4.2.1.8). Catalysed by mannonate dehydratase: BSZ04_03870.
Step 4: 2-Dehydro-3-deoxy-D-gluconate <=> 2-Dehydro-3-deoxy-6-phospho-D-gluconate. ATP + 2-Dehydro-3-deoxy-D-gluconate <=> ADP + 2-Dehydro-3-deoxy-6-phospho-D-gluconate (R01541, EC 2.7.1.45). Catalysed by 2-dehydro-3-deoxygluconokinase: BSZ04_03885.
Step 5: 2-Dehydro-3-deoxy-6-phospho-D-gluconate <=> Pyruvate + D-Glyceraldehyde 3-phosphate. 2-Dehydro-3-deoxy-6-phospho-D-gluconate <=> D-Glyceraldehyde 3-phosphate + Pyruvate (R05605, EC 4.1.2.14). Catalysed by 2-dehydro-3-deoxyphosphogluconate aldolase / (4S)-4-hydroxy-2-oxoglutarate aldolase: BSZ04_03890, BSZ04_22945.

## Reaction sequence 35
Step 1: Sedoheptulose 7-phosphate <=> D-glycero-beta-D-manno-Heptose 7-phosphate (R05645, EC 5.3.1.28). Catalysed by D-sedoheptulose 7-phosphate isomerase: BSZ04_12075.
Step 2: D-glycero-beta-D-manno-Heptose 7-phosphate <=> D-glycero-beta-D-manno-Heptose 1,7-bisphosphate. ATP + D-glycero-beta-D-manno-Heptose 7-phosphate <=> ADP + D-glycero-beta-D-manno-Heptose 1,7-bisphosphate (R05646, EC 2.7.1.167). Catalysed by D-beta-D-heptose 7-phosphate kinase / D-beta-D-heptose 1-phosphate adenosyltransferase: BSZ04_21350.
Step 3: D-glycero-beta-D-manno-Heptose 1,7-bisphosphate <=> D-glycero-beta-D-manno-Heptose 1-phosphate. D-glycero-beta-D-manno-Heptose 1,7-bisphosphate + H2O <=> D-glycero-beta-D-manno-Heptose 1-phosphate + Orthophosphate (R05647, EC 3.1.3.82). Catalysed by D-glycero-D-manno-heptose 1,7-bisphosphate phosphatase: BSZ04_19970.
Step 4: D-glycero-beta-D-manno-Heptose 1-phosphate <=> ADP-D-glycero-beta-D-manno-heptose. ATP + D-glycero-beta-D-manno-Heptose 1-phosphate <=> Diphosphate + ADP-D-glycero-beta-D-manno-heptose (R05644, EC 2.7.7.70). Catalysed by D-beta-D-heptose 7-phosphate kinase / D-beta-D-heptose 1-phosphate adenosyltransferase: BSZ04_21350.
Step 5: ADP-D-glycero-beta-D-manno-heptose <=> ADP-L-glycero-beta-D-manno-heptose (R05176, EC 5.1.3.20). Catalysed by ADP-L-glycero-D-manno-heptose 6-epimerase: BSZ04_22270.

## Reaction sequence 36
Step 1: L-Tyrosine <=> 3-(4-Hydroxyphenyl)pyruvate. L-Tyrosine + 2-Oxoglutarate <=> 3-(4-Hydroxyphenyl)pyruvate + L-Glutamate (R00734, EC 2.6.1.1, 2.6.1.57, 2.6.1.9). Catalysed by aspartate aminotransferase: BSZ04_08280; histidinol-phosphate aminotransferase: BSZ04_13540; aromatic-amino-acid transaminase: BSZ04_17000.
Step 2: 3-(4-Hydroxyphenyl)pyruvate <=> Homogentisate. 3-(4-Hydroxyphenyl)pyruvate + Oxygen <=> Homogentisate + CO2 (R02521, EC 1.13.11.27). Catalysed by 4-hydroxyphenylpyruvate dioxygenase: BSZ04_16435.
Step 3: Homogentisate <=> 4-Maleylacetoacetate. Homogentisate + Oxygen <=> 4-Maleylacetoacetate (R02519, EC 1.13.11.5). Catalysed by homogentisate 1,2-dioxygenase: BSZ04_16430.
Step 4: 4-Maleylacetoacetate <=> 4-Fumarylacetoacetate (R03181, EC 5.2.1.2). Catalysed by maleylacetoacetate isomerase: BSZ04_16420.
Step 5: 4-Fumarylacetoacetate <=> Acetoacetate + Fumarate. Acetoacetate + Fumarate <=> 4-Fumarylacetoacetate + H2O (R01364, EC 3.7.1.2). Catalysed by fumarylacetoacetate (FAA) hydrolase: BSZ04_16425.

## Reaction sequence 37
Step 1: L-Aspartate <=> Iminoaspartate. L-Aspartate + Oxygen <=> Iminoaspartate + Hydrogen peroxide (R00481, EC 1.4.3.16). Catalysed by L-aspartate oxidase: BSZ04_10570.
Step 2: Iminoaspartate <=> Quinolinate. Quinolinate + 2 H2O + Orthophosphate <=> Iminoaspartate + Glycerone phosphate (R04292, EC 2.5.1.72). Catalysed by quinolinate synthase: BSZ04_17890.
Step 3: Quinolinate <=> Nicotinate D-ribonucleotide. Nicotinate D-ribonucleotide + Diphosphate + CO2 <=> Quinolinate + 5-Phospho-alpha-D-ribose 1-diphosphate (R03348, EC 2.4.2.19). Catalysed by nicotinate-nucleotide pyrophosphorylase (carboxylating): BSZ04_10905.
Step 4: Nicotinate D-ribonucleotide <=> Deamino-NAD+. ATP + Nicotinate D-ribonucleotide <=> Diphosphate + Deamino-NAD+ (R03005, EC 2.7.7.18). Catalysed by nicotinate-nucleotide adenylyltransferase: BSZ04_06855.
Step 5: Deamino-NAD+ <=> NAD+. ATP + Deamino-NAD+ + Ammonia <=> AMP + Diphosphate + NAD+ (R00189, EC 6.3.1.5). Catalysed by NAD+ synthase: BSZ04_06850.

## Reaction sequence 38
Step 1: Pantothenate <=> D-4'-Phosphopantothenate. ATP + Pantothenate <=> ADP + D-4'-Phosphopantothenate (R03018, EC 2.7.1.33). Catalysed by type I pantothenate kinase: BSZ04_24210.
Step 2: D-4'-Phosphopantothenate <=> (R)-4'-Phosphopantothenoyl-L-cysteine. CTP + D-4'-Phosphopantothenate + L-Cysteine <=> CMP + Diphosphate + (R)-4'-Phosphopantothenoyl-L-cysteine (R04231, EC 6.3.2.5). Catalysed by phosphopantothenoylcysteine decarboxylase / phosphopantothenate---cysteine ligase: BSZ04_22435.
Step 3: (R)-4'-Phosphopantothenoyl-L-cysteine <=> Pantetheine 4'-phosphate. (R)-4'-Phosphopantothenoyl-L-cysteine <=> Pantetheine 4'-phosphate + CO2 (R03269, EC 4.1.1.36). Catalysed by phosphopantothenoylcysteine decarboxylase / phosphopantothenate---cysteine ligase: BSZ04_22435.
Step 4: Pantetheine 4'-phosphate <=> Dephospho-CoA. ATP + Pantetheine 4'-phosphate <=> Diphosphate + Dephospho-CoA (R03035, EC 2.7.7.3). Catalysed by pantetheine-phosphate adenylyltransferase: BSZ04_22390.
Step 5: Dephospho-CoA <=> CoA. ATP + Dephospho-CoA <=> ADP + CoA (R00130, EC 2.7.1.24). Catalysed by dephospho-CoA kinase: BSZ04_10880.

## Reaction sequence 39
Step 1: Pimeloyl-[acyl-carrier protein] <=> 8-Amino-7-oxononanoate. Pimeloyl-[acyl-carrier protein] + L-Alanine <=> 8-Amino-7-oxononanoate + Acyl-carrier protein + CO2 (R10124, EC 2.3.1.47). Catalysed by 8-amino-7-oxononanoate synthase: BSZ04_13430.
Step 2: New starting compound: Pimeloyl-CoA <=> 8-Amino-7-oxononanoate. Pimeloyl-CoA + L-Alanine <=> 8-Amino-7-oxononanoate + CoA + CO2 (R03210, EC 2.3.1.47). Catalysed by 8-amino-7-oxononanoate synthase: BSZ04_13430.
Step 3: 8-Amino-7-oxononanoate <=> 7,8-Diaminononanoate. S-Adenosyl-L-methionine + 8-Amino-7-oxononanoate <=> S-Adenosyl-4-methylthio-2-oxobutanoate + 7,8-Diaminononanoate (R03231, EC 2.6.1.62). Catalysed by adenosylmethionine---8-amino-7-oxononanoate aminotransferase: BSZ04_13420.
Step 4: 7,8-Diaminononanoate <=> Dethiobiotin. ATP + 7,8-Diaminononanoate + CO2 <=> ADP + Orthophosphate + Dethiobiotin (R03182, EC 6.3.3.3). Catalysed by dethiobiotin synthetase: BSZ04_13440.
Step 5: Dethiobiotin <=> Biotin. Dethiobiotin + Sulfur donor + 2 S-Adenosyl-L-methionine + 2 e- + 2 H+ <=> Biotin + 2 L-Methionine + 2 5'-Deoxyadenosine (R01078, EC 2.8.1.6). Catalysed by biotin synthase: BSZ04_13425.

## Reaction sequence 40
Step 1: GTP <=> (8S)-3',8-Cyclo-7,8-dihydroguanosine 5'-triphosphate. GTP + S-Adenosyl-L-methionine + Reduced acceptor <=> (8S)-3',8-Cyclo-7,8-dihydroguanosine 5'-triphosphate + 5'-Deoxyadenosine + L-Methionine + Acceptor (R09394, EC 4.1.99.22). Catalysed by GTP 3',8-cyclase: moaA (BSZ04_12980).
Step 2: (8S)-3',8-Cyclo-7,8-dihydroguanosine 5'-triphosphate <=> Precursor Z. (8S)-3',8-Cyclo-7,8-dihydroguanosine 5'-triphosphate + H2O <=> Precursor Z + Diphosphate (R11372, EC 4.6.1.17). Catalysed by cyclic pyranopterin monophosphate synthase: BSZ04_12990.
Step 3: Precursor Z <=> Molybdopterin. Precursor Z + 2 Thiocarboxy-[sulfur-carrier protein] <=> Molybdopterin + 2 Sulfur-carrier protein (R09395, EC 2.8.1.12). Catalysed by molybdopterin synthase catalytic subunit: BSZ04_13000.
Step 4: Molybdopterin <=> Adenylated molybdopterin. ATP + Molybdopterin <=> Diphosphate + Adenylated molybdopterin (R09726, EC 2.7.7.75). Catalysed by molybdopterin adenylyltransferase: BSZ04_12985.
Step 5: Adenylated molybdopterin <=> Molybdoenzyme molybdenum cofactor. Adenylated molybdopterin + Molybdate <=> Molybdoenzyme molybdenum cofactor + AMP + H2O (R09735, EC 2.10.1.1). Catalysed by molybdopterin molybdotransferase: BSZ04_07195, BSZ04_15575.

## Reaction sequence 41
Step 1: IMP <=> N6-(1,2-Dicarboxyethyl)-AMP. GTP + IMP + L-Aspartate <=> GDP + Orthophosphate + N6-(1,2-Dicarboxyethyl)-AMP (R01135, EC 6.3.4.4). Catalysed by adenylosuccinate synthase: BSZ04_06145, BSZ04_09330.
Step 2: N6-(1,2-Dicarboxyethyl)-AMP <=> AMP. N6-(1,2-Dicarboxyethyl)-AMP <=> Fumarate + AMP (R01083, EC 4.3.2.2). Catalysed by adenylosuccinate lyase: BSZ04_13490.
Step 3: AMP <=> ADP. ATP + AMP <=> 2 ADP (R00127, EC 2.7.4.3). Catalysed by adenylate kinase: BSZ04_19285.
Step 4: ADP <=> ATP. ATP + NDP <=> ADP + Nucleoside triphosphate (R00331, EC 2.7.4.6). Catalysed by nucleoside-diphosphate kinase: BSZ04_20435.

## Reaction sequence 42
Step 1: Tetrahydrofolate <=> 5,10-Methylenetetrahydrofolate. 5,10-Methylenetetrahydrofolate + Glycine + H2O <=> Tetrahydrofolate + L-Serine (R00945, EC 2.1.2.1). Catalysed by glycine hydroxymethyltransferase: glyA (BSZ04_08800), glyA (BSZ04_19945).
Step 2: 5,10-Methylenetetrahydrofolate <=> 5,10-Methenyltetrahydrofolate. 5,10-Methylenetetrahydrofolate + NADP+ <=> 5,10-Methenyltetrahydrofolate + NADPH (R01220, EC 1.5.1.5). Catalysed by methylenetetrahydrofolate dehydrogenase (NADP+) / methenyltetrahydrofolate cyclohydrolase: BSZ04_19000.
Step 3: 5,10-Methenyltetrahydrofolate <=> 10-Formyltetrahydrofolate. 5,10-Methenyltetrahydrofolate + H2O <=> 10-Formyltetrahydrofolate + H+ (R01655, EC 3.5.4.9). Catalysed by methylenetetrahydrofolate dehydrogenase (NADP+) / methenyltetrahydrofolate cyclohydrolase: BSZ04_19000.
Step 4: 10-Formyltetrahydrofolate <=> Tetrahydrofolate. Tetrahydrofolate + Formate + ATP <=> ADP + Orthophosphate + 10-Formyltetrahydrofolate (R00943, EC 6.3.4.3). Catalysed by formate--tetrahydrofolate ligase: BSZ04_08680.

## Reaction sequence 43 (genes listed for only part of it)
Step 1: L-Histidine <=> Urocanate. L-Histidine <=> Urocanate + Ammonia (R01168, EC 4.3.1.3). Catalysed by histidine ammonia-lyase: BSZ04_14215.
Step 2: Urocanate <=> 4-Imidazolone-5-propanoate. 4-Imidazolone-5-propanoate <=> Urocanate + H2O (R02914, EC 4.2.1.49). Catalysed by urocanate hydratase: BSZ04_14220.
Step 3: 4-Imidazolone-5-propanoate <=> N-Formimino-L-glutamate. 4-Imidazolone-5-propanoate + H2O <=> N-Formimino-L-glutamate (R02288, EC 3.5.2.7). Catalysed by imidazolonepropionase: BSZ04_14230.
Step 4: N-Formimino-L-glutamate <=> N-Formyl-L-glutamate. Reaction R02286. No gene is listed for this step.
Step 5: N-Formyl-L-glutamate <=> L-Glutamate. Reaction R00525. No gene is listed for this step.
  Alternative to steps 4-5: N-Formimino-L-glutamate <=> L-Glutamate. N-Formimino-L-glutamate + H2O <=> L-Glutamate + Formamide (R02285, EC 3.5.3.8). Catalysed by formiminoglutamase: BSZ04_14225.

## Reaction sequence 44
Step 1: Sulfate <=> Adenylyl sulfate. ATP + Sulfate <=> Diphosphate + Adenylyl sulfate (R00529, EC 2.7.7.4). Catalysed by sulfate adenylyltransferase subunit 1: BSZ04_21785; sulfate adenylyltransferase subunit 2: BSZ04_21790.
Step 2: Adenylyl sulfate <=> 3'-Phosphoadenylyl sulfate. ATP + Adenylyl sulfate <=> ADP + 3'-Phosphoadenylyl sulfate (R00509, EC 2.7.1.25). Catalysed by adenylylsulfate kinase: BSZ04_21775.
Step 3: 3'-Phosphoadenylyl sulfate <=> Sulfite. Thioredoxin + 3'-Phosphoadenylyl sulfate <=> Thioredoxin disulfide + Sulfite + Adenosine 3',5'-bisphosphate (R02021, EC 1.8.4.8). Catalysed by phosphoadenosine phosphosulfate reductase: BSZ04_09745.
Step 4: Sulfite <=> Hydrogen sulfide. Hydrogen sulfide + 3 NADP+ + 3 H2O <=> Sulfite + 3 NADPH + 3 H+ (R00858, EC 1.8.1.2). Catalysed by sulfite reductase (NADPH) flavoprotein alpha-component: BSZ04_09735; sulfite reductase (NADPH) hemoprotein beta-component: BSZ04_09740; anaerobic sulfite reductase subunit C: BSZ04_03525; anaerobic sulfite reductase subunit A: BSZ04_03515; anaerobic sulfite reductase subunit B: BSZ04_03520.

## Reaction sequence 45
Step 1: Glycine + Lipoylprotein <=> [Protein]-S8-aminomethyldihydrolipoyllysine + CO2 (R03425, EC 1.4.4.2). Catalysed by glycine cleavage system P protein (glycine dehydrogenase): BSZ04_08810.
Step 2: [Protein]-S8-aminomethyldihydrolipoyllysine + Tetrahydrofolate <=> Dihydrolipoylprotein + 5,10-Methylenetetrahydrofolate + Ammonia (R04125, EC 2.1.2.10). Catalysed by glycine cleavage system T protein (aminomethyltransferase): gcvT (BSZ04_08790).
Step 3: Dihydrolipoylprotein <=> Lipoylprotein. Dihydrolipoylprotein + NAD+ <=> Lipoylprotein + NADH + H+ (R03815, EC 1.8.1.4). Catalysed by dihydrolipoyl dehydrogenase: BSZ04_10930.
Step 4: From the substrate of step 2: Glycine + Tetrahydrofolate <=> Ammonia + 5,10-Methylenetetrahydrofolate. Glycine + Tetrahydrofolate + NAD+ <=> 5,10-Methylenetetrahydrofolate + Ammonia + CO2 + NADH + H+ (R01221, EC 1.4.1.27). Catalysed by glycine cleavage system P protein (glycine dehydrogenase): BSZ04_08810; dihydrolipoyl dehydrogenase: BSZ04_10930; glycine cleavage system T protein (aminomethyltransferase): gcvT; glycine cleavage system H protein: BSZ04_08805.

## Reaction sequence 46
Step 1: D-Galactose <=> alpha-D-Galactose (R10619, EC 5.1.3.3). Catalysed by aldose 1-epimerase: BSZ04_11515.
Step 2: alpha-D-Galactose <=> alpha-D-Galactose 1-phosphate. ATP + alpha-D-Galactose <=> ADP + alpha-D-Galactose 1-phosphate (R01092, EC 2.7.1.6). Catalysed by galactokinase: BSZ04_11510.
Step 3: alpha-D-Galactose 1-phosphate + UDP-glucose <=> UDP-alpha-D-galactose + D-Glucose 1-phosphate. UDP-glucose + alpha-D-Galactose 1-phosphate <=> D-Glucose 1-phosphate + UDP-alpha-D-galactose (R00955, EC 2.7.7.12). Catalysed by UDPglucose--hexose-1-phosphate uridylyltransferase: BSZ04_11505.
Step 4: UDP-alpha-D-galactose <=> UDP-glucose. UDP-glucose <=> UDP-alpha-D-galactose (R00291, EC 5.1.3.2). Catalysed by UDP-glucose 4-epimerase: BSZ04_08435, BSZ04_11500.

## Reaction sequence 47
Step 1: Nitrate <=> Nitrite. Nitrite + Acceptor + H2O <=> Nitrate + Reduced acceptor (R00798, EC 1.7.99.-). Catalysed by assimilatory nitrate reductase catalytic subunit: BSZ04_07665; nitrate reductase (cytochrome): BSZ04_01670; nitrate reductase (cytochrome), electron transfer subunit: BSZ04_01675. Alternatively: 2 Ferrocytochrome + Nitrate <=> 2 Ferricytochrome + Nitrite + H2O (R03071, EC 1.9.6.1). Catalysed by nitrate reductase (cytochrome): BSZ04_01670.
Step 2: Nitrite <=> Ammonia. Ammonia + 3 NAD+ + 2 H2O <=> Nitrite + 3 NADH + 3 H+ (R00787, EC 1.7.1.15). Catalysed by nitrite reductase (NADH) large subunit: BSZ04_07710, BSZ04_08060; nitrite reductase (NADH) small subunit: BSZ04_07715, nirD (BSZ04_08065). Alternatively: Ammonia + 2 H2O + 6 Ferricytochrome c <=> Nitrite + 6 Ferrocytochrome c + 6 H+ (R05712, EC 1.7.2.2). Catalysed by nitrite reductase (cytochrome c-552): BSZ04_17140.

## Reaction sequence 48
Step 1: 3-Methyl-2-oxobutanoic acid + Acetyl-CoA <=> alpha-Isopropylmalate. alpha-Isopropylmalate + CoA <=> Acetyl-CoA + 3-Methyl-2-oxobutanoic acid + H2O (R01213, EC 2.3.3.13). Catalysed by 2-isopropylmalate synthase: BSZ04_21550.
Step 2: alpha-Isopropylmalate => (2R,3S)-3-Isopropylmalate. alpha-Isopropylmalate <=> 2-Isopropylmaleate + H2O (R03968, EC 4.2.1.33). Catalysed by 3-isopropylmalate/(R)-2-methylmalate dehydratase large subunit: BSZ04_21560; 3-isopropylmalate/(R)-2-methylmalate dehydratase small subunit: BSZ04_21565. Then: (2R,3S)-3-Isopropylmalate <=> 2-Isopropylmaleate + H2O (R04001, EC 4.2.1.33). Catalysed by 3-isopropylmalate/(R)-2-methylmalate dehydratase large subunit: BSZ04_21560; 3-isopropylmalate/(R)-2-methylmalate dehydratase small subunit: BSZ04_21565.
Step 3: (2R,3S)-3-Isopropylmalate <=> 4-Methyl-2-oxopentanoate. (2R,3S)-3-Isopropylmalate + NAD+ <=> (2S)-2-Isopropyl-3-oxosuccinate + NADH + H+ (R04426, EC 1.1.1.85). Catalysed by 3-isopropylmalate dehydrogenase: BSZ04_21555. Then: 4-Methyl-2-oxopentanoate + CO2 <=> (2S)-2-Isopropyl-3-oxosuccinate (R01652). Non-enzymatic.

## Reaction sequence 49 (genes listed for only part of it)
Step 1: Acetyl-CoA <=> Malonyl-CoA. ATP + Acetyl-CoA + HCO3- <=> ADP + Orthophosphate + Malonyl-CoA (R00742, EC 6.4.1.2). Catalysed by acetyl-CoA carboxylase, biotin carboxylase subunit: BSZ04_08950; acetyl-CoA carboxylase carboxyl transferase subunit alpha: BSZ04_12000; acetyl-CoA carboxylase carboxyl transferase subunit beta: BSZ04_12580; acetyl-CoA carboxylase biotin carboxyl carrier protein: BSZ04_08955.
Step 2: Malonyl-CoA <=> Malonyl-[acyl-carrier protein]. Malonyl-CoA + Acyl-carrier protein <=> CoA + Malonyl-[acyl-carrier protein] (R01626, EC 2.3.1.39). Catalysed by [acyl-carrier-protein] S-malonyltransferase: BSZ04_13210.
Step 3: From the substrate of step 1: Acetyl-CoA <=> Acetyl-[acyl-carrier protein]. Reaction R01624. No gene is listed for this step.
Step 4: Acetyl-[acyl-carrier protein] + Malonyl-[acyl-carrier protein] <=> Acetoacetyl-[acp]. Reaction R04355 (BSZ04_12550, BSZ04_13225), as in step 1 of reaction sequence 1.
  Alternative to steps 3-4: Acetyl-CoA + Malonyl-[acyl-carrier protein] <=> Acetoacetyl-[acp]. Acetyl-CoA + Malonyl-[acyl-carrier protein] <=> Acetoacetyl-[acp] + CoA + CO2 (R10707, EC 2.3.1.180). Catalysed by 3-oxoacyl-[acyl-carrier-protein] synthase III: BSZ04_08135, BSZ04_13205.

## Reaction sequence 50 (genes listed for only part of it)
Step 1: D-Glucose 1-phosphate <=> UDP-glucose. UTP + D-Glucose 1-phosphate <=> Diphosphate + UDP-glucose (R00289, EC 2.7.7.9). Catalysed by UTP--glucose-1-phosphate uridylyltransferase: BSZ04_09840.
Step 2: UDP-glucose <=> Amylose. Reaction R00292. No gene is listed for this step.
Step 3: From the substrate of step 1: D-Glucose 1-phosphate <=> ADP-glucose. ATP + D-Glucose 1-phosphate <=> Diphosphate + ADP-glucose (R00948, EC 2.7.7.27). Catalysed by glucose-1-phosphate adenylyltransferase: BSZ04_08685, BSZ04_16665, BSZ04_18090.
Step 4: ADP-glucose <=> Amylose. ADP-glucose + Amylose <=> ADP + Amylose (R02421, EC 2.4.1.21). Catalysed by starch synthase: BSZ04_18085.
Step 5: Amylose <=> Starch (R02110, EC 2.4.1.18). Catalysed by 1,4-alpha-glucan branching enzyme: BSZ04_03385.

## Reaction sequence 51
Step 1: Octanoyl-[acp] <=> [Lipoyl-carrier protein E2]-N6-octanoyl-L-lysine. Octanoyl-[acp] + Lipoyl-carrier protein E2 <=> [Lipoyl-carrier protein E2]-N6-octanoyl-L-lysine + Acyl-carrier protein (R12427, EC 2.3.1.181). Catalysed by lipoyl(octanoyl) transferase: BSZ04_19935.
Step 2: [Lipoyl-carrier protein E2]-N6-octanoyl-L-lysine <=> Enzyme N6-(dihydrolipoyl)lysine. [Lipoyl-carrier protein E2]-N6-octanoyl-L-lysine + [Fe-S] cluster scaffold protein carrying a [4Fe-4S]2+ cluster + 2 S-Adenosyl-L-methionine + 2 Reduced [2Fe-2S] ferredoxin + 8 H+ <=> Enzyme N6-(dihydrolipoyl)lysine + [Fe-S] cluster scaffold protein + 2 Hydrogen sulfide + 4 Fe2+ + 2 L-Methionine + 2 5'-Deoxyadenosine + 2 Oxidized [2Fe-2S] ferredoxin (R12423, EC 2.8.1.8). Catalysed by lipoyl synthase: BSZ04_19940.
Step 3: From the substrate of step 1: Octanoyl-[acp] <=> [Glycine cleavage system H]-N6-octanoyl-L-lysine. Octanoyl-[acp] + Glycine cleavage system H <=> [Glycine cleavage system H]-N6-octanoyl-L-lysine + Acyl-carrier protein (R12428, EC 2.3.1.181). Catalysed by lipoyl(octanoyl) transferase: BSZ04_19935.
Step 4: [Glycine cleavage system H]-N6-octanoyl-L-lysine <=> Dihydrolipoylprotein. [Glycine cleavage system H]-N6-octanoyl-L-lysine + [Fe-S] cluster scaffold protein carrying a [4Fe-4S]2+ cluster + 2 S-Adenosyl-L-methionine + 2 Reduced [2Fe-2S] ferredoxin + 8 H+ <=> Dihydrolipoylprotein + [Fe-S] cluster scaffold protein + 2 Hydrogen sulfide + 4 Fe2+ + 2 L-Methionine + 2 5'-Deoxyadenosine + 2 Oxidized [2Fe-2S] ferredoxin (R12424, EC 2.8.1.8). Catalysed by lipoyl synthase: BSZ04_19940.

## Reaction sequence 52
Step 1: GMP <=> Guanosine. GMP + H2O <=> Guanosine + Orthophosphate (R01227, EC 3.1.3.5). Catalysed by 5'-nucleotidase: BSZ04_08580; 5'/3'-nucleotidase: BSZ04_10685; 5'-nucleotidase / UDP-sugar diphosphatase: ushA.
Step 2: Guanosine <=> Guanine. Guanosine + Orthophosphate <=> Guanine + alpha-D-Ribose 1-phosphate (R02147, EC 2.4.2.1). Catalysed by purine-nucleoside phosphorylase: BSZ04_02435, BSZ04_11340, BSZ04_16610; purine-nucleoside/S-methyl-5'-thioadenosine phosphorylase / adenosine deaminase: BSZ04_20710; purine/pyrimidine-nucleoside phosphorylase: BSZ04_04465.
Step 3: Guanine <=> Xanthine. Guanine + H2O <=> Xanthine + Ammonia (R01676, EC 3.5.4.3). Catalysed by guanine deaminase: BSZ04_16580.
Step 4: Xanthine <=> Urate. Reaction R02103 (BSZ04_16565, BSZ04_16570), as in step 7 of reaction sequence 29.

## Reaction sequence 53
Step 1: 5-(2-Hydroxyethyl)-4-methylthiazole <=> 4-Methyl-5-(2-phosphooxyethyl)thiazole. ATP + 5-(2-Hydroxyethyl)-4-methylthiazole <=> ADP + 4-Methyl-5-(2-phosphooxyethyl)thiazole (R04448, EC 2.7.1.50). Catalysed by hydroxyethylthiazole kinase: BSZ04_05005.
Step 2: New starting compound: 4-Amino-5-hydroxymethyl-2-methylpyrimidine <=> 4-Amino-2-methyl-5-(phosphooxymethyl)pyrimidine. ATP + 4-Amino-5-hydroxymethyl-2-methylpyrimidine <=> ADP + 4-Amino-2-methyl-5-(phosphooxymethyl)pyrimidine (R03471, EC 2.7.1.49). Catalysed by hydroxymethylpyrimidine/phosphomethylpyrimidine kinase: BSZ04_05030.
Step 3: 4-Amino-2-methyl-5-(phosphooxymethyl)pyrimidine <=> 4-Amino-5-hydroxymethyl-2-methylpyrimidine diphosphate. Reaction R04509 (BSZ04_05030), as in step 7 of reaction sequence 17.
Step 4: 4-Amino-5-hydroxymethyl-2-methylpyrimidine diphosphate + 4-Methyl-5-(2-phosphooxyethyl)thiazole <=> Thiamin monophosphate. 4-Amino-5-hydroxymethyl-2-methylpyrimidine diphosphate + 4-Methyl-5-(2-phosphooxyethyl)thiazole <=> Diphosphate + Thiamin monophosphate (R03223, EC 2.5.1.3). Catalysed by thiamine-phosphate pyrophosphorylase: BSZ04_05000, thiE.

## Reaction sequence 54
Step 1: 3-Phospho-D-glycerate <=> 3-Phosphonooxypyruvate. 3-Phospho-D-glycerate + NAD+ <=> 3-Phosphonooxypyruvate + NADH + H+ (R01513, EC 1.1.1.95). Catalysed by D-3-phosphoglycerate dehydrogenase / 2-oxoglutarate reductase: BSZ04_10505.
Step 2: 3-Phosphonooxypyruvate <=> O-Phospho-L-serine. O-Phospho-L-serine + 2-Oxoglutarate <=> 3-Phosphonooxypyruvate + L-Glutamate (R04173, EC 2.6.1.52). Catalysed by phosphoserine aminotransferase: BSZ04_14055.
Step 3: O-Phospho-L-serine <=> L-Serine. O-Phospho-L-serine + H2O <=> L-Serine + Orthophosphate (R00582, EC 3.1.3.3). Catalysed by phosphoserine phosphatase: BSZ04_11350.

## Reaction sequence 55
Step 1: Chorismate <=> Prephenate (R01715, EC 5.4.99.5). Catalysed by chorismate mutase / prephenate dehydratase: BSZ04_20735; chorismate mutase / prephenate dehydrogenase: tyrA (BSZ04_20770).
Step 2: Prephenate <=> Phenylpyruvate. Prephenate <=> Phenylpyruvate + H2O + CO2 (R01373, EC 4.2.1.51, 4.2.1.91). Catalysed by cyclohexadienyl dehydratase: BSZ04_23435; chorismate mutase / prephenate dehydratase: BSZ04_20735.
Step 3: Phenylpyruvate <=> L-Phenylalanine. L-Phenylalanine + 2-Oxoglutarate <=> Phenylpyruvate + L-Glutamate (R00694, EC 2.6.1.1, 2.6.1.57, 2.6.1.9). Catalysed by aspartate aminotransferase: BSZ04_08280; histidinol-phosphate aminotransferase: BSZ04_13540; aromatic-amino-acid transaminase: BSZ04_17000.

## Reaction sequence 56
Step 1: L-Glutamate <=> L-Glutamyl 5-phosphate. ATP + L-Glutamate <=> ADP + L-Glutamyl 5-phosphate (R00239, EC 2.7.2.11). Catalysed by glutamate 5-kinase: BSZ04_20130.
Step 2: L-Glutamyl 5-phosphate <=> L-Glutamate 5-semialdehyde. L-Glutamate 5-semialdehyde + Orthophosphate + NADP+ <=> L-Glutamyl 5-phosphate + NADPH + H+ (R03313, EC 1.2.1.41). Catalysed by glutamate-5-semialdehyde dehydrogenase: BSZ04_20125.
Step 3: L-Glutamate 5-semialdehyde <=> (S)-1-Pyrroline-5-carboxylate. L-Glutamate 5-semialdehyde <=> (S)-1-Pyrroline-5-carboxylate + H2O (R03314). Non-enzymatic.
Step 4: (S)-1-Pyrroline-5-carboxylate <=> L-Proline. L-Proline + NADP+ <=> (S)-1-Pyrroline-5-carboxylate + NADPH + H+ (R01251, EC 1.5.1.2). Catalysed by pyrroline-5-carboxylate reductase: BSZ04_10395.

## Reaction sequence 57
Step 1: Choline <=> Betaine aldehyde. Choline + Acceptor <=> Betaine aldehyde + Reduced acceptor (R01025, EC 1.1.99.1). Catalysed by choline dehydrogenase: BSZ04_01515.
Step 2: Betaine aldehyde <=> Betaine. Betaine aldehyde + NAD+ + H2O <=> Betaine + NADH + 2 H+ (R02565, EC 1.2.1.8). Catalysed by betaine-aldehyde dehydrogenase: BSZ04_01520. Alternatively: Betaine aldehyde + NADP+ + H2O <=> Betaine + NADPH + 2 H+ (R02566, EC 1.2.1.8). Catalysed by betaine-aldehyde dehydrogenase: BSZ04_01520.

## Reaction sequence 58
Step 1: Phosphatidate <=> CDP-diacylglycerol. CTP + Phosphatidate <=> Diphosphate + CDP-diacylglycerol (R01799, EC 2.7.7.41). Catalysed by phosphatidate cytidylyltransferase: BSZ04_11945.
Step 2: CDP-diacylglycerol <=> Phosphatidylserine. CDP-diacylglycerol + L-Serine <=> CMP + Phosphatidylserine (R01800, EC 2.7.8.8). Catalysed by CDP-diacylglycerol---serine O-phosphatidyltransferase: pssA (BSZ04_24190).
Step 3: Phosphatidylserine <=> Phosphatidylethanolamine. Phosphatidylserine <=> Phosphatidylethanolamine + CO2 (R02055, EC 4.1.1.65). Catalysed by phosphatidylserine decarboxylase: BSZ04_09200.

## Reaction sequence 59
Step 1: Carbamoyl phosphate + L-Ornithine <=> L-Citrulline. Carbamoyl phosphate + L-Ornithine <=> Orthophosphate + L-Citrulline (R01398, EC 2.1.3.3). Catalysed by ornithine carbamoyltransferase: BSZ04_10130.
Step 2: L-Citrulline + L-Aspartate <=> N-(L-Arginino)succinate. ATP + L-Citrulline + L-Aspartate <=> AMP + Diphosphate + N-(L-Arginino)succinate (R01954, EC 6.3.4.5). Catalysed by argininosuccinate synthase: BSZ04_09575.
Step 3: N-(L-Arginino)succinate <=> L-Arginine + Fumarate. N-(L-Arginino)succinate <=> Fumarate + L-Arginine (R01086, EC 4.3.2.1). Catalysed by argininosuccinate lyase / amino-acid N-acetyltransferase: BSZ04_09580.

## Reaction sequence 60
Step 1: L-Serine <=> O-Acetyl-L-serine. L-Serine + Acetyl-CoA <=> O-Acetyl-L-serine + CoA (R00586, EC 2.3.1.30). Catalysed by serine O-acetyltransferase: BSZ04_09160.
Step 2: O-Acetyl-L-serine + Hydrogen sulfide <=> L-Cysteine. O-Acetyl-L-serine + Hydrogen sulfide <=> L-Cysteine + Acetate (R00897, EC 2.5.1.47). Catalysed by cysteine synthase: BSZ04_18450, BSZ04_19445.

## Reaction sequence 61 (genes listed for only part of it)
Step 1: Dimethylallyl diphosphate + Isopentenyl diphosphate <=> Geranyl diphosphate. Dimethylallyl diphosphate + Isopentenyl diphosphate <=> Diphosphate + Geranyl diphosphate (R01658, EC 2.5.1.1). Catalysed by farnesyl diphosphate synthase: BSZ04_20075.
Step 2: Geranyl diphosphate + Isopentenyl diphosphate <=> trans,trans-Farnesyl diphosphate. Geranyl diphosphate + Isopentenyl diphosphate <=> Diphosphate + trans,trans-Farnesyl diphosphate (R02003, EC 2.5.1.10). Catalysed by farnesyl diphosphate synthase: BSZ04_20075.
Step 3: trans,trans-Farnesyl diphosphate + Isopentenyl diphosphate <=> Geranylgeranyl diphosphate. Reaction R02061. No gene is listed for this step.

## Reaction sequence 62
Step 1: L-Glutamate <=> gamma-L-Glutamyl-L-cysteine. ATP + L-Glutamate + L-Cysteine <=> ADP + Orthophosphate + gamma-L-Glutamyl-L-cysteine (R00894, EC 6.3.2.2). Catalysed by glutamate---cysteine ligase: BSZ04_10820.
Step 2: gamma-L-Glutamyl-L-cysteine <=> Glutathione. ATP + gamma-L-Glutamyl-L-cysteine + Glycine <=> ADP + Orthophosphate + Glutathione (R00497, EC 6.3.2.3). Catalysed by glutathione synthase: BSZ04_06175, BSZ04_10425.

Name of this pathway: Metabolic pathways - Vibrio rotiferianus
KEGG pathway vro01100
